Cardiolipin Biosynthesis CL(i-14:0/i-12:0/i-20:0/i-14:0) (SMP0061906, PW062858)

Organism: Homo sapiens
Category: Disease

Description:
Cardiolipin (CL) is an important component of the inner mitochondrial membrane where it constitutes about 20% of the total lipid composition. It is essential for the optimal function of numerous enzymes that are involved in mitochondrial energy metabolism. (Wikipedia) Cardiolipin biosynthesis occurs mainly in the mitochondria, but there also exists an alternative synthesis route for CDP-diacylglycerol that takes place in the endoplasmic reticulum. This second route may supplement this pathway. All membrane-localized enzymes are coloured dark green in the image. First, dihydroxyacetone phosphate (or glycerone phosphate) from glycolysis is used by the cytosolic enzyme glycerol-3-phosphate dehydrogenase [NAD(+)] to synthesize sn-glycerol 3-phosphate. Second, the mitochondrial outer membrane enzyme glycerol-3-phosphate acyltransferase esterifies an acyl-group to the sn-1 position of sn-glycerol 3-phosphate to form 1-acyl-sn-glycerol 3-phosphate (lysophosphatidic acid or LPA). Third, the enzyme 1-acyl-sn-glycerol-3-phosphate acyltransferase converts LPA into phosphatidic acid (PA or 1,2-diacyl-sn-glycerol 3-phosphate) by esterifying an acyl-group to the sn-2 position of the glycerol backbone. PA is then transferred to the inner mitochondrial membrane to continue cardiolipin synthesis. Fourth, magnesium-dependent phosphatidate cytidylyltransferase catalyzes the conversion of PA into CDP-diacylglycerol. Fifth, CDP-diacylglycerol--glycerol-3-phosphate 3-phosphatidyltransferase synthesizes phosphatidylglycerophosphate (PGP). Sixth, phosphatidylglycerophosphatase and protein-tyrosine phosphatase dephosphorylates PGP to form phosphatidylglycerol (PG). Last, cardiolipin synthase catalyzes the synthesis of cardiolipin by transferring a phosphatidyl group from a second CDP-diacylglycerol to PG. It requires a divalent metal cation cofactor. Newly synthesized cardiolipins undergo remodeling, a process carried out by the enzyme tafazzin. A mutated tafazzin gene disrupts this post-synthetic remodeling and causes Barth syndrome (BTHS), an X-linked human disease (PMID: 16973164). BTHS patients seem to lack acyl specificity and consequently, many potential cardiolipin species can exist (PMID: 16226238).

Proteins:
Phosphatidate cytidylyltransferase 2 (CDS2, O95674); Cardiolipin synthase (CRLS1, Q9UJA2); CDP-diacylglycerol--glycerol-3-phosphate 3-phosphatidyltransferase, mitochondrial (PGS1, Q32NB8); Glycerol-3-phosphate acyltransferase 1, mitochondrial (GPAM, Q9HCL2); Glycerol-3-phosphate dehydrogenase [NAD(+)], cytoplasmic (GPD1, P21695); Phosphatidylglycerophosphatase and protein-tyrosine phosphatase 1 (PTPMT1, Q8WUK0); 1-acyl-sn-glycerol-3-phosphate acyltransferase epsilon (AGPAT5, Q9NUQ2)

Metabolites:
CDP-DG(i-14:0/i-12:0); CDP-DG(i-20:0/i-14:0); CL(i-14:0/i-12:0/i-20:0/i-14:0); Coenzyme A; Cytidine monophosphate; Cytidine triphosphate; Dihydroxyacetone phosphate; Glycerol 3-phosphate; Hydrogen Ion; Isododecanoyl-CoA; Isotetradecanoyl-CoA; LPA(i-14:0/0:0); NAD; NADH; PA(i-14:0/i-12:0); PG(i-14:0/i-12:0); PGP(i-14:0/i-12:0); Phosphate; Pyrophosphate; Water

Reactions:
1. NADH + Dihydroxyacetone phosphate + Hydrogen Ion => NAD + Glycerol 3-phosphate; catalyst: Glycerol-3-phosphate dehydrogenase [NAD(+)], cytoplasmic (GPD1)
2. Isotetradecanoyl-CoA + Glycerol 3-phosphate => Coenzyme A + LPA(i-14:0/0:0); catalyst: Glycerol-3-phosphate acyltransferase 1, mitochondrial (GPAM)
3. LPA(i-14:0/0:0) + Isododecanoyl-CoA => Coenzyme A + PA(i-14:0/i-12:0); catalyst: 1-acyl-sn-glycerol-3-phosphate acyltransferase epsilon (AGPAT5)
4. PA(i-14:0/i-12:0) + Cytidine triphosphate => CDP-DG(i-14:0/i-12:0) + Pyrophosphate; catalyst: Phosphatidate cytidylyltransferase 2 (CDS2); EC 2.7.7.41
5. CDP-DG(i-14:0/i-12:0) + Glycerol 3-phosphate => Cytidine monophosphate + PGP(i-14:0/i-12:0); catalyst: CDP-diacylglycerol--glycerol-3-phosphate 3-phosphatidyltransferase, mitochondrial (PGS1); EC 2.7.8.5
6. Water + PGP(i-14:0/i-12:0) => PG(i-14:0/i-12:0) + Phosphate; catalyst: Phosphatidylglycerophosphatase and protein-tyrosine phosphatase 1 (PTPMT1)
7. PG(i-14:0/i-12:0) + CDP-DG(i-20:0/i-14:0) => Cytidine monophosphate + CL(i-14:0/i-12:0/i-20:0/i-14:0); catalyst: Cardiolipin synthase (CRLS1)

Linked pathways:
Glycolysis via Dihydroxyacetone phosphate

References:
PMID 16678169, PMID 21173190, PMID 22409430, PMID 18238778, PMID 16460752, PMID 24549054, PMID 7772607, PMID 14702039, PMID 17974005